# Oxidative phosphorylation - Methanococcus maripaludis S2
KEGG pathway mmp00190
Organism: Methanococcus maripaludis S2 (Prokaryotes > Archaea > Methanobacteriota > Methanococcus)
Derived from the reference map by orthology, which does not show that the pathway is active here.
Class: Metabolism > Energy metabolism

## Genes
  atpA (MMP1044): A1A0 ATPase, subunit A [K02117; EC 7.1.2.2, 7.2.2.1]
  atpB (MMP1045): A1A0 ATPase, subunit B [K02118]
  atpC (MMP1042): A1A0 ATPase, subunit C [K02119]
  atpD (MMP1046): A1A0 ATPase, subunit D [K02120]
  atpE (MMP1041): A1A0 ATPase, subunit IE [K02121]
  atpF (MMP1043): A1A0 ATPase, subunit F [K02122]
  atpH (MMP1038): A1A0 ATPase, subunit H [K02107]
  atpI (MMP1039): A1A0 ATPase, subunit I [K02123]
  atpK (MMP1040): A1A0 ATPase, subunit K [K02124]
  ppaC (MMP0219): inorganic pyrophosphatase, manganese-dependent [K15986; EC 3.6.1.1]

## Modules complete in this genome
  V/A-type ATPase, prokaryotes (M00159)
